Pathway: DNA replication - Lysinibacillus sp. YS11
KEGG pathway lys03030
Organism: Lysinibacillus sp. YS11 (Prokaryotes > Bacteria > Bacilli > Lysinibacillus)
Projected from a reference pathway through KEGG orthologs, so not all of it need apply to this organism.
Class: Genetic Information Processing > Replication and repair

[Genes]
* LBYS11_17015: DNA polymerase III subunit alpha [K02337; EC 2.7.7.7]
* polC (LBYS11_05195): PolC-type DNA polymerase III [K03763; EC 2.7.7.7]
* LBYS11_00320: DNA polymerase III subunit gamma/tau [K02343; EC 2.7.7.7]
* LBYS11_00385: DNA polymerase III subunit delta' [K02341; EC 2.7.7.7]
* LBYS11_15205: DNA polymerase III subunit delta [K02340; EC 2.7.7.7]
* LBYS11_22895: replicative DNA helicase [K02314; EC 5.6.2.3]
* LBYS11_14880: DNA primase [K02316; EC 2.7.7.101]
* LBYS11_16420: single-stranded DNA-binding protein [K03111]
* LBYS11_12240: single-stranded DNA-binding protein [K03111]
* LBYS11_22920: single-stranded DNA-binding protein [K03111]
* LBYS11_02970: single-stranded DNA-binding protein [K03111]
* rnhA (LBYS11_07770): ribonuclease HI [K03469; EC 3.1.26.4]
* LBYS11_19240: hypothetical protein [K03469; EC 3.1.26.4]
* LBYS11_16685: ribonuclease HIII [K03471; EC 3.1.26.4]
* LBYS11_16915: DNA polymerase I [K02335; EC 2.7.7.7]
* ligA (LBYS11_20020): NAD-dependent DNA ligase LigA [K01972; EC 6.5.1.2]
